# Cardiolipin Biosynthesis CL(a-13:0/i-15:0/a-25:0/i-14:0) (SMP0046320, PW047226)

Organism: Homo sapiens
Category: Disease

## Summary
Cardiolipin (CL) is an important component of the inner mitochondrial membrane where it constitutes about 20% of the total lipid composition. It is essential for the optimal function of numerous enzymes that are involved in mitochondrial energy metabolism. (Wikipedia) Cardiolipin biosynthesis occurs mainly in the mitochondria, but there also exists an alternative synthesis route for CDP-diacylglycerol that takes place in the endoplasmic reticulum. This second route may supplement this pathway. All membrane-localized enzymes are coloured dark green in the image. First, dihydroxyacetone phosphate (or glycerone phosphate) from glycolysis is used by the cytosolic enzyme glycerol-3-phosphate dehydrogenase [NAD(+)] to synthesize sn-glycerol 3-phosphate. Second, the mitochondrial outer membrane enzyme glycerol-3-phosphate acyltransferase esterifies an acyl-group to the sn-1 position of sn-glycerol 3-phosphate to form 1-acyl-sn-glycerol 3-phosphate (lysophosphatidic acid or LPA). Third, the enzyme 1-acyl-sn-glycerol-3-phosphate acyltransferase converts LPA into phosphatidic acid (PA or 1,2-diacyl-sn-glycerol 3-phosphate) by esterifying an acyl-group to the sn-2 position of the glycerol backbone. PA is then transferred to the inner mitochondrial membrane to continue cardiolipin synthesis. Fourth, magnesium-dependent phosphatidate cytidylyltransferase catalyzes the conversion of PA into CDP-diacylglycerol. Fifth, CDP-diacylglycerol--glycerol-3-phosphate 3-phosphatidyltransferase synthesizes phosphatidylglycerophosphate (PGP). Sixth, phosphatidylglycerophosphatase and protein-tyrosine phosphatase dephosphorylates PGP to form phosphatidylglycerol (PG). Last, cardiolipin synthase catalyzes the synthesis of cardiolipin by transferring a phosphatidyl group from a second CDP-diacylglycerol to PG. It requires a divalent metal cation cofactor. Newly synthesized cardiolipins undergo remodeling, a process carried out by the enzyme tafazzin. A mutated tafazzin gene disrupts this post-synthetic remodeling and causes Barth syndrome (BTHS), an X-linked human disease (PMID: 16973164). BTHS patients seem to lack acyl specificity and consequently, many potential cardiolipin species can exist (PMID: 16226238).

## Reactions and transport
1. NADH + Dihydroxyacetone phosphate + Hydrogen Ion => NAD + Glycerol 3-phosphate; catalysed by Glycerol-3-phosphate dehydrogenase [NAD(+)], cytoplasmic (GPD1)
2. Anteisotridecanoyl-CoA + Glycerol 3-phosphate => Coenzyme A + LPA(a-13:0/0:0); catalysed by Glycerol-3-phosphate acyltransferase 1, mitochondrial (GPAM)
3. Isopentadecanoyl-CoA + LPA(a-13:0/0:0) => Coenzyme A + PA(a-13:0/i-15:0); catalysed by 1-acyl-sn-glycerol-3-phosphate acyltransferase epsilon (AGPAT5)
4. Cytidine triphosphate + PA(a-13:0/i-15:0) => CDP-DG(a-13:0/i-15:0) + Pyrophosphate; catalysed by Phosphatidate cytidylyltransferase 2 (CDS2); EC 2.7.7.41
5. CDP-DG(a-13:0/i-15:0) + Glycerol 3-phosphate => Cytidine monophosphate + PGP(a-13:0/i-15:0); catalysed by CDP-diacylglycerol--glycerol-3-phosphate 3-phosphatidyltransferase, mitochondrial (PGS1); EC 2.7.8.5
6. Water + PGP(a-13:0/i-15:0) => PG(a-13:0/i-15:0) + Phosphate; catalysed by Phosphatidylglycerophosphatase and protein-tyrosine phosphatase 1 (PTPMT1)
7. CDP-DG(a-25:0/i-14:0) + PG(a-13:0/i-15:0) => Cytidine monophosphate + CL(a-13:0/i-15:0/a-25:0/i-14:0); catalysed by Cardiolipin synthase (CRLS1)

## Linked pathways
Glycolysis via Dihydroxyacetone phosphate

## Proteins
Phosphatidate cytidylyltransferase 2 (CDS2, O95674); Cardiolipin synthase (CRLS1, Q9UJA2); CDP-diacylglycerol--glycerol-3-phosphate 3-phosphatidyltransferase, mitochondrial (PGS1, Q32NB8); Glycerol-3-phosphate acyltransferase 1, mitochondrial (GPAM, Q9HCL2); Glycerol-3-phosphate dehydrogenase [NAD(+)], cytoplasmic (GPD1, P21695); Phosphatidylglycerophosphatase and protein-tyrosine phosphatase 1 (PTPMT1, Q8WUK0); 1-acyl-sn-glycerol-3-phosphate acyltransferase epsilon (AGPAT5, Q9NUQ2)

## Metabolites
Anteisotridecanoyl-CoA; CDP-DG(a-13:0/i-15:0); CDP-DG(a-25:0/i-14:0); CL(a-13:0/i-15:0/a-25:0/i-14:0); Coenzyme A; Cytidine monophosphate; Cytidine triphosphate; Dihydroxyacetone phosphate; Glycerol 3-phosphate; Hydrogen Ion; Isopentadecanoyl-CoA; LPA(a-13:0/0:0); NAD; NADH; PA(a-13:0/i-15:0); PG(a-13:0/i-15:0); PGP(a-13:0/i-15:0); Phosphate; Pyrophosphate; Water

## References
PMID 16678169, PMID 21173190, PMID 22409430, PMID 18238778, PMID 16460752, PMID 24549054, PMID 7772607, PMID 14702039, PMID 17974005